trans-lycopene biosynthesis II (oxygenic phototrophs and green sulfur bacteria) in an organism or community that the file does not name
Subsystem of Leptolyngbya_sp.O-77 (paromita98/RECONSTRUCTION-OF-GENOME-SCALE-METABOLIC-MODEL), a genome-scale metabolic model of an organism or community that the file does not name. It holds 6 reactions and 5 genes.

reaction | equation | compartment | EC | gene rule | PMID
Geranylgeranyl-diphosphate:geranylgeranyl-diphosphate geranylgeranyltransferase | 2 Geranylgeranyl diphosphate -> PPi + H+ + Prephytoene diphosphate | cytosol | 2.5.1.32 | NZ_AP017367_1_635237_634314 | -
prephytoene diphosphate:geranylgeranyl-diphosphate geranylgeranyltransferase | Prephytoene diphosphate -> PPi + H+ + 15-cis-Phytoene | cytosol | 2.5.1.32 | NZ_AP017367_1_635237_634314 | -
prephytoene diphosphate:geranylgeranyl-diphosphate geranylgeranyltransferase | Prephytoene diphosphate -> PPi + H+ + Phytoene | cytosol | 2.5.1.32 | NZ_AP017367_1_635237_634314 | -
rxn07342 | 2 H2 + 7,9,7',9'-Tetra-cis-lycopene -> 9,9'-Di-cis-zeta-carotene | cytosol | 1.3.5.6 | NZ_AP017367_1_2919485_2920906 or NZ_AP017367_1_636768_635401 | -
7,9,7',9'-tetracis-lycopene cis-trans-isomerase | 7,9,7',9'-Tetra-cis-lycopene <-> Lycopene | cytosol | 5.2.1.13 | NZ_AP017367_1_445107_443614 or NZ_AP017367_1_935984_937492 | -
9,9'-dicis-zeta-carotene:quinone oxidoreductase | 7,9,7',9'-Tetra-cis-lycopene + 2 Reduced quinone -> 9,9'-Di-cis-zeta-carotene + 2 C15602 | cytosol | 1.3.5.6 | NZ_AP017367_1_2919485_2920906 or NZ_AP017367_1_636768_635401 | -